One subsystem of AGORA2 Bacteroides nov ERR1022456, a genome-scale metabolic model of Bacteroides nov ERR1022456, version 2.01: 25 reactions and 22 genes.

reaction | equation | compartment | EC | gene rule | PMID
4-amino-4-deoxychorismate synthase | chorismate + L-glutamine -> 4-amino-4-deoxychorismate + L-glutamate | cytosol | 2.6.1.85 | ERR1022456.contigs.RAST.CDS.3365 or ERR1022456.contigs.RAST.CDS.3365 or ERR1022456.contigs.RAST.CDS.670 | -
4-aminobenzoate synthase | 4-amino-4-deoxychorismate -> 4-Aminobenzoate + H+ + Pyruvate | cytosol | 4.1.3.38 | ERR1022456.contigs.RAST.CDS.671 | -
dihydropteroate synthase | 2-Amino-4-hydroxy-6-hydroxymethyl-7,8-dihydropteridine + 4-Aminobenzoate -> Dihydropteroate + H2O | cytosol | 2.5.1.15 | ERR1022456.contigs.RAST.CDS.1314 | -
dihydrofolate synthase | ATP + Dihydropteroate + L-glutamate -> ADP + 7,8-Dihydrofolate + H+ + phosphate | cytosol | 6.3.2.12 | ERR1022456.contigs.RAST.CDS.1748 and ERR1022456.contigs.RAST.CDS.1748 | -
dihydrofolate reductase | 7,8-Dihydrofolate + NADP+ <-> Folate + NADPH | cytosol | 1.5.1.3 | ERR1022456.contigs.RAST.CDS.3810 | -
Dihydrofolate Reductase | 7,8-Dihydrofolate + H+ + NADPH <-> NADP+ + 5,6,7,8-Tetrahydrofolate | cytosol | 1.5.1.3 | ERR1022456.contigs.RAST.CDS.3810 | -
TetrahydrofolateL-glutamate gamma-ligase (ADP-forming) | ATP + L-glutamate + 5,6,7,8-Tetrahydrofolate -> ADP + H+ + phosphate + Tetrahydrofolyl-[Glu](2) | cytosol | 6.3.2.17 | ERR1022456.contigs.RAST.CDS.1748 and ERR1022456.contigs.RAST.CDS.1748 | -
Formate-Tetrahydrofolate Ligase | ATP + Formate + 5,6,7,8-Tetrahydrofolate -> 10-Formyltetrahydrofolate + ADP + phosphate | cytosol | 6.3.2.17 | ERR1022456.contigs.RAST.CDS.2877 | -
Folylpolyglutamate Synthetase (10Fthf) | 10-Formyltetrahydrofolate + ATP + 4 L-glutamate -> 10-formyltetrahydrofolate-[Glu](5) + ADP + 3 H2O + H+ + phosphate | cytosol | 6.3.2.17 | ERR1022456.contigs.RAST.CDS.1748 and ERR1022456.contigs.RAST.CDS.1748 | -
formyltetrahydrofolate deformylase | 10-Formyltetrahydrofolate + H2O -> Formate + H+ + 5,6,7,8-Tetrahydrofolate | cytosol | 3.5.1.10 | ERR1022456.contigs.RAST.CDS.1772 | -
Glutamate formiminotransferase (EC 2.1.2.5) @ Glutamate formyltransferase | 5-Formiminotetrahydrofolate + L-glutamate <-> N-Formimidoyl-L-glutamate + H+ + 5,6,7,8-Tetrahydrofolate | cytosol | 2.1.2.5 | ERR1022456.contigs.RAST.CDS.234 | -
Methenyltetrahydrofolate Cyclohydrolase | H2O + 5,10-Methenyltetrahydrofolate <-> 10-Formyltetrahydrofolate + H+ | cytosol | 3.5.4.9 | ERR1022456.contigs.RAST.CDS.2877 or (ERR1022456.contigs.RAST.CDS.1832 and ERR1022456.contigs.RAST.CDS.1832) | -
dihydropteroate synthase | 2-Amino-4-hydroxy-6-hydroxymethyl-7,8-dihydropteridine diphosphate + 4-Aminobenzoate -> Dihydropteroate + Diphosphate | cytosol | 2.5.1.15 | ERR1022456.contigs.RAST.CDS.1314 | -
alkaline phosphatase (Dihydroneopterin) | 7,8-dihydroneopterin 3-triphosphate(4-) + 3 H2O -> Dihydroneopterin + 2 H+ + 3 phosphate | cytosol | 3.1.3.1 | ERR1022456.contigs.RAST.CDS.3957 or ERR1022456.contigs.RAST.CDS.3635 or ERR1022456.contigs.RAST.CDS.1325 | -
dihydroneopterin aldolase | Dihydroneopterin -> 2-Amino-4-hydroxy-6-hydroxymethyl-7,8-dihydropteridine + glycolaldehyde | cytosol | 4.1.2.25 | ERR1022456.contigs.RAST.CDS.3885 | -
2-amino-4-hydroxy-6-hydroxymethyldihydropteridine diphosphokinase | 2-Amino-4-hydroxy-6-hydroxymethyl-7,8-dihydropteridine + ATP -> 2-Amino-4-hydroxy-6-hydroxymethyl-7,8-dihydropteridine diphosphate + AMP + H+ | cytosol | 2.7.6.3 | ERR1022456.contigs.RAST.CDS.146 or ERR1022456.contigs.RAST.CDS.2886 | -
Meso-diaminopimelate D-dehydrogenase | meso-2,6-Diaminoheptanedioate + H2O + NADP+ <-> H+ + L-2-Amino-6-oxopimelate + NADPH + Ammonium | cytosol | 1.4.1.16 | ERR1022456.contigs.RAST.CDS.3740 | -
Formiminotetrahydrofolate Cyclodeaminase (Ec 4.3.1.4) | 5-Formiminotetrahydrofolate + 2 H+ <-> 5,10-Methenyltetrahydrofolate + Ammonium | cytosol | 3.2.1.18 | ERR1022456.contigs.RAST.CDS.236 | -
Methylenetetrahydrofolate Dehydrogenase (NADP) | 5,10-Methylenetetrahydrofolate + NADP+ <-> 5,10-Methenyltetrahydrofolate + NADPH | cytosol | 1.5.1.5 | ERR1022456.contigs.RAST.CDS.1832 and ERR1022456.contigs.RAST.CDS.1832 | -
5-Formethyltetrahydrofolate Cyclo-Ligase | 5-formyltetrahydrofolate(2-) + ATP -> ADP + 5,10-Methenyltetrahydrofolate + phosphate | cytosol | 6.3.3.2 | ERR1022456.contigs.RAST.CDS.1068 | -
methylenetetrahydrofolate reductase NADPH2 | 5-Methyltetrahydrofolate + NADP+ <-> 2 H+ + 5,10-Methylenetetrahydrofolate + NADPH | cytosol | 1.5.1.20 | ERR1022456.contigs.RAST.CDS.524 | -
GTP 7, 8-8, 9-Dihydrolase | GTP + H2O -> Formamidopyrimidine nucleoside triphosphate | cytosol | 3.5.4.16 | ERR1022456.contigs.RAST.CDS.3139 or ERR1022456.contigs.RAST.CDS.3976 | -
Formamidopyrimidine Nucleoside Triphosphate 7, 8-8, 9-Dihydrolase | Formamidopyrimidine nucleoside triphosphate + H2O -> 2,5-Diaminopyrimidine nucleoside triphosphate + Formate + H+ | cytosol | 3.5.4.16 | ERR1022456.contigs.RAST.CDS.3139 or ERR1022456.contigs.RAST.CDS.3976 | -
GTP 7, 8-8, 9-Dihydrolase | 2,5-Diaminopyrimidine nucleoside triphosphate -> 2,5-Diamino-6-(5-triphosphoryl-3,4-trihydroxy-2-oxopentyl)- amino-4-oxopyrimidine | cytosol | 3.5.4.16 | ERR1022456.contigs.RAST.CDS.3139 or ERR1022456.contigs.RAST.CDS.3976 | -
2-Amino-4-Hydroxy-6- (Erythro-1, 2, 3-Trihydroxypropyl) Dihydropteridine Triphosphate 7, 8-8, 9-Dihydrolase | 7,8-dihydroneopterin 3-triphosphate(4-) + H2O -> 2,5-Diamino-6-(5-triphosphoryl-3,4-trihydroxy-2-oxopentyl)- amino-4-oxopyrimidine | cytosol | 3.5.4.16 | ERR1022456.contigs.RAST.CDS.3139 or ERR1022456.contigs.RAST.CDS.3976 | -

Subsystem: Folate metabolism